icosapentaenoate biosynthesis II (6-desaturase, mammals) in Bifidobacterium animalis
Subsystem of YL2 (AGStecher/OMM12-Resource), a genome-scale metabolic model of Bifidobacterium animalis. It holds 33 reactions and 4 genes.

1. Butanoate:CoA ligase (AMP-forming) (rxn00873_c0), EC 6.2.1.2, 6.2.1.3
   ATP + CoA + Butyrate → H+ + AMP + PPi + Butyryl-CoA  (cytosol)
   Genes: QQQ90106_1 or QQQ90218_1 or QQQ90768_1 or QQQ90980_1

2. Palmitate:CoA ligase (AMP-forming) (rxn00947_c0), EC 6.2.1.2, 6.2.1.3
   ATP + CoA + Palmitate → H+ + AMP + PPi + Palmitoyl-CoA  (cytosol)
   Genes: QQQ90106_1 or QQQ90218_1 or QQQ90768_1 or QQQ90980_1

3. FACOAL140(ISO) (rxn05247_c0), EC 6.2.1.2, 6.2.1.3
   ATP + CoA + fa1 → AMP + PPi + fa1coa  (cytosol)
   Genes: QQQ90106_1 or QQQ90218_1 or QQQ90768_1 or QQQ90980_1

4. FACOAL150(anteiso) (rxn05248_c0), EC 6.2.1.2, 6.2.1.3
   ATP + CoA + fa4 → AMP + PPi + fa4coa  (cytosol)
   Genes: QQQ90106_1 or QQQ90218_1 or QQQ90768_1 or QQQ90980_1

5. FACOAL150(ISO) (rxn05249_c0), EC 6.2.1.2, 6.2.1.3
   ATP + CoA + fa3 → AMP + PPi + fa3coa  (cytosol)
   Genes: QQQ90106_1 or QQQ90218_1 or QQQ90768_1 or QQQ90980_1

6. FACOAL160(ISO) (rxn05250_c0), EC 6.2.1.2, 6.2.1.3
   ATP + CoA + fa6 → AMP + PPi + fa6coa  (cytosol)
   Genes: QQQ90106_1 or QQQ90218_1 or QQQ90768_1 or QQQ90980_1

7. FACOAL170(anteiso) (rxn05251_c0), EC 6.2.1.2, 6.2.1.3
   ATP + CoA + fa12 → AMP + PPi + fa12coa  (cytosol)
   Genes: QQQ90106_1 or QQQ90218_1 or QQQ90768_1 or QQQ90980_1

8. FACOAL170(ISO) (rxn05252_c0), EC 6.2.1.2, 6.2.1.3
   ATP + CoA + fa11 → AMP + PPi + fa11coa  (cytosol)
   Genes: QQQ90106_1 or QQQ90218_1 or QQQ90768_1 or QQQ90980_1

9. acyl-coenzyme A ligase (rxn05736_c0), EC 6.2.1.2, 6.2.1.3
   ATP + CoA + Myristic acid → H+ + AMP + PPi + Myristoyl-CoA  (cytosol)
   Genes: QQQ90106_1 or QQQ90218_1 or QQQ90768_1 or QQQ90980_1

10. fatty-acid-CoA ligase (decanoate transport via vectoral Co-A coupling) (rxn08448_c0), EC 6.2.1.2, 6.2.1.3
   ATP [cytosol] + CoA [cytosol] + H+ [extracellular space] + Decanoate [extracellular space] → 2 H+ [cytosol] + AMP [cytosol] + PPi [cytosol] + Decanoyl-CoA [cytosol]
   Genes: QQQ90106_1 or QQQ90218_1 or QQQ90768_1 or QQQ90980_1

11. fatty-acid-CoA ligase (dodecanoate transport via vectoral Co-A coupling) (rxn08449_c0), EC 6.2.1.2, 6.2.1.3
   ATP [cytosol] + CoA [cytosol] + H+ [extracellular space] + ddca [extracellular space] → 2 H+ [cytosol] + AMP [cytosol] + PPi [cytosol] + Lauroyl-CoA [cytosol]
   Genes: QQQ90106_1 or QQQ90218_1 or QQQ90768_1 or QQQ90980_1

12. fatty-acid-CoA ligase (tetradecanoate transport via vectoral Co-A coupling) (rxn08450_c0), EC 6.2.1.2, 6.2.1.3
   ATP [cytosol] + CoA [cytosol] + H+ [extracellular space] + Myristic acid [extracellular space] → 2 H+ [cytosol] + AMP [cytosol] + PPi [cytosol] + Myristoyl-CoA [cytosol]
   Genes: QQQ90106_1 or QQQ90218_1 or QQQ90768_1 or QQQ90980_1

13. fatty-acid-CoA ligase (tetradecenoate transport via vectoral Co-A coupling) (rxn08451_c0), EC 6.2.1.2, 6.2.1.3
   ATP [cytosol] + CoA [cytosol] + H+ [extracellular space] + tetradecenoate [extracellular space] → H+ [cytosol] + AMP [cytosol] + PPi [cytosol] + Tetradecenoyl-CoA [cytosol]
   Genes: QQQ90106_1 or QQQ90218_1 or QQQ90768_1 or QQQ90980_1

14. fatty-acid-CoA ligase (hexadecanoate transport via vectoral Co-A coupling) (rxn08452_c0), EC 6.2.1.2, 6.2.1.3
   ATP [cytosol] + CoA [cytosol] + H+ [extracellular space] + Palmitate [extracellular space] → 2 H+ [cytosol] + AMP [cytosol] + PPi [cytosol] + Palmitoyl-CoA [cytosol]
   Genes: QQQ90106_1 or QQQ90218_1 or QQQ90768_1 or QQQ90980_1

15. fatty-acid-CoA ligase (hexadecenoate transport via vectoral Co-A coupling) (rxn08453_c0), EC 6.2.1.2, 6.2.1.3
   ATP [cytosol] + CoA [cytosol] + H+ [extracellular space] + hexadecenoate [extracellular space] → H+ [cytosol] + AMP [cytosol] + PPi [cytosol] + Hexadecenoyl-CoA [cytosol]
   Genes: QQQ90106_1 or QQQ90218_1 or QQQ90768_1 or QQQ90980_1

16. fatty-acid-CoA ligase (octadecanoate transport via vectoral Co-A coupling) (rxn08454_c0), EC 6.2.1.2, 6.2.1.3
   ATP [cytosol] + CoA [cytosol] + H+ [extracellular space] + ocdca [extracellular space] → 2 H+ [cytosol] + AMP [cytosol] + PPi [cytosol] + strcoa [cytosol]
   Genes: QQQ90106_1 or QQQ90218_1 or QQQ90768_1 or QQQ90980_1

17. fatty-acid-CoA ligase (octadecenoate transport via vectoral Co-A coupling) (rxn08455_c0), EC 6.2.1.2, 6.2.1.3
   ATP [cytosol] + CoA [cytosol] + H+ [extracellular space] + octadecenoate [extracellular space] → H+ [cytosol] + AMP [cytosol] + PPi [cytosol] + Octadecenoyl-CoA [cytosol]
   Genes: QQQ90106_1 or QQQ90218_1 or QQQ90768_1 or QQQ90980_1

18. fatty-acid-CoA ligase (hexanoate transport via vectoral Co-A coupling) (rxn08456_c0), EC 6.2.1.2, 6.2.1.3
   ATP [cytosol] + CoA [cytosol] + H+ [extracellular space] + Hexanoate [extracellular space] → 2 H+ [cytosol] + AMP [cytosol] + PPi [cytosol] + Hexanoyl-CoA [cytosol]
   Genes: QQQ90106_1 or QQQ90218_1 or QQQ90768_1 or QQQ90980_1

19. fatty-acid-CoA ligase (octanoate transport via vectoral Co-A coupling) (rxn08457_c0), EC 6.2.1.2, 6.2.1.3
   ATP [cytosol] + CoA [cytosol] + H+ [extracellular space] + octanoate [extracellular space] → 2 H+ [cytosol] + AMP [cytosol] + PPi [cytosol] + Octanoyl-CoA [cytosol]
   Genes: QQQ90106_1 or QQQ90218_1 or QQQ90768_1 or QQQ90980_1

20. octanoyl-CoA ligase (rxn09444_c0), EC 6.2.1.2, 6.2.1.3
   ATP + CoA + octanoate → H+ + AMP + PPi + Octanoyl-CoA  (cytosol)
   Genes: QQQ90106_1 or QQQ90218_1 or QQQ90768_1 or QQQ90980_1

21. fatty-acid--CoA ligase (octadecynoate) (rxn09447_c0), EC 6.2.1.2, 6.2.1.3
   ATP + CoA + octadecynoate → AMP + PPi + Octadecynoyl-CoA  (cytosol)
   Genes: QQQ90106_1 or QQQ90218_1 or QQQ90768_1 or QQQ90980_1

22. acyl-coenzyme A ligase (rxn09449_c0), EC 6.2.1.2, 6.2.1.3
   ATP + CoA + ocdca → H+ + AMP + PPi + strcoa  (cytosol)
   Genes: QQQ90106_1 or QQQ90218_1 or QQQ90768_1 or QQQ90980_1

23. acyl-coenzyme A ligase (rxn09452_c0), EC 6.2.1.2, 6.2.1.3
   ATP + CoA + ddca → H+ + AMP + PPi + Lauroyl-CoA  (cytosol)
   Genes: QQQ90106_1 or QQQ90218_1 or QQQ90768_1 or QQQ90980_1

24. fatty-acid--CoA ligase (decanoate), peroxisomal (rxn09453_c0), EC 6.2.1.2, 6.2.1.3
   ATP + CoA + Decanoate → H+ + AMP + PPi + Decanoyl-CoA  (cytosol)
   Genes: QQQ90106_1 or QQQ90218_1 or QQQ90768_1 or QQQ90980_1

25. fatty-acid--CoA ligase (Iso-C16:1) (rxn10019_c0), EC 6.2.1.2, 6.2.1.3
   ATP + CoA + Fatty acid (Iso-C16:1) ⇌ H+ + AMP + PPi + Iso-C16:1 CoA  (cytosol)
   Genes: QQQ90106_1 or QQQ90218_1 or QQQ90768_1 or QQQ90980_1

26. fatty-acid--CoA ligase (anteiso-C17:1) (rxn10020_c0), EC 6.2.1.2, 6.2.1.3
   ATP + CoA + Fatty acid (Anteiso-C17:1) ⇌ H+ + AMP + PPi + Anteiso-C17:1 CoA  (cytosol)
   Genes: QQQ90106_1 or QQQ90218_1 or QQQ90768_1 or QQQ90980_1

27. fatty-acid--CoA ligase (Iso-C17:1) (rxn10021_c0), EC 6.2.1.2, 6.2.1.3
   ATP + CoA + Fatty acid (Iso-C17:1) ⇌ H+ + AMP + PPi + Iso-C17:1 CoA  (cytosol)
   Genes: QQQ90106_1 or QQQ90218_1 or QQQ90768_1 or QQQ90980_1

28. fatty-acid--CoA ligase (Iso-C14:0) (rxn10404_c0), EC 6.2.1.2, 6.2.1.3
   ATP + CoA + fa1 → AMP + PPi + Iso-C14:0 CoA  (cytosol)
   Genes: QQQ90106_1 or QQQ90218_1 or QQQ90768_1 or QQQ90980_1

29. fatty-acid--CoA ligase (anteiso-C15:0) (rxn10405_c0), EC 6.2.1.2, 6.2.1.3
   ATP + CoA + fa4 → AMP + PPi + Anteiso-C15:0 CoA  (cytosol)
   Genes: QQQ90106_1 or QQQ90218_1 or QQQ90768_1 or QQQ90980_1

30. fatty-acid--CoA ligase (Iso-C15:0) (rxn10406_c0), EC 6.2.1.2, 6.2.1.3
   ATP + CoA + fa3 → AMP + PPi + Iso-C15:0 CoA  (cytosol)
   Genes: QQQ90106_1 or QQQ90218_1 or QQQ90768_1 or QQQ90980_1

31. fatty-acid--CoA ligase (Iso-C16:0) (rxn10407_c0), EC 6.2.1.2, 6.2.1.3
   ATP + CoA + fa6 → AMP + PPi + Iso-C16:0 CoA  (cytosol)
   Genes: QQQ90106_1 or QQQ90218_1 or QQQ90768_1 or QQQ90980_1

32. fatty-acid--CoA ligase (Iso-C17:0) (rxn10409_c0), EC 6.2.1.2, 6.2.1.3
   ATP + CoA + fa11 → AMP + PPi + Iso-C17:0 CoA  (cytosol)
   Genes: QQQ90106_1 or QQQ90218_1 or QQQ90768_1 or QQQ90980_1

33. acyl coa transferase (c18:1(c9)) (rxn12282_c0), EC 6.2.1.2, 6.2.1.3
   ATP + CoA + Oleate → H+ + AMP + PPi + cis-octadec-9-enoyl-coa  (cytosol)
   Genes: QQQ90106_1 or QQQ90218_1 or QQQ90768_1 or QQQ90980_1